One carbon pool by folate in Gardnerella vaginalis 1500E
Subsystem of 698957.3 (emmamglass/Gardnerella_Pangenome), a genome-scale metabolic model of Gardnerella vaginalis 1500E. It holds 13 reactions and 8 genes.
The model file names no subsystems; reactions are grouped by the subsystem or pathway that their identifiers have in BiGG, VMH, KEGG or MetaCyc, so a group may be only a fragment of its pathway.
Gene identifiers with a prefix, such as gva:HMPREF0424_1029, appear to be sequence matches in KEGG and can belong to other species.

- N-Formyl-GAR + 2 H+ + Tetrahydrofolate <=> 5-10-Methenyltetrahydrofolate + GAR + H2O in the cytosol. N2-Formyl-N1-(5-phospho-D-ribosyl)glycinamide formyltransferase (EC 2.1.2.2), encoded by gva:HMPREF0424_1029.
- H+ + 10-Formyltetrahydrofolate <=> H2O + 5-10-Methenyltetrahydrofolate in the cytosol. Methenyltetrahydrofolate Cyclohydrolase (EC 3.5.4.9), encoded by gva:HMPREF0424_0600.
- NADPH + 5-10-Methenyltetrahydrofolate <=> NADP + 5-10-Methylenetetrahydrofolate in the cytosol. Methylenetetrahydrofolate Dehydrogenase (Nadp+) (EC 1.5.1.5), encoded by gva:HMPREF0424_0600.
- NADH + H+ + 5-10-Methylenetetrahydrofolate <=> NAD + 5-Methyltetrahydrofolate in the cytosol. 5-Methyltetrahydrofolate:Nad+ Oxidoreductase (EC 1.5.1.20), encoded by gva:HMPREF0424_0933.
- NADPH + H+ + 5-10-Methylenetetrahydrofolate <=> NADP + 5-Methyltetrahydrofolate in the cytosol. 5,10-methylenetetrahydrofolate reductase (FADH)-(NADP) (EC 1.5.1.20), encoded by gva:HMPREF0424_0933.
- L-Methionyl-tRNA + 10-Formyltetrahydrofolate <=> N-Formylmethionyl-tRNA + H+ + Tetrahydrofolate in the cytosol. 10-Formyltetrahydrofolate:L-methionyl-tRNA N-formyltransferase (EC 2.1.2.9), encoded by gva:HMPREF0424_0899 or exm:U719_10860 or tmr:Tmar_0918.
- Formate + ATP + Tetrahydrofolate <=> ADP + Phosphate + 10-Formyltetrahydrofolate in the cytosol. Formate--Tetrahydrofolate Ligase (EC 6.3.4.3), encoded by gva:HMPREF0424_1261.
- Folate + 2 NADPH + 2 H+ <=> 2 NADP + Tetrahydrofolate in the cytosol. 5,6,7,8-Tetrahydrofolate:Nadp+ Oxidoreductase (EC 1.5.1.3), encoded by gva:HMPREF0424_0405.
- NADP + Tetrahydrofolate <=> NADPH + H+ + Dihydrofolate in the cytosol. 5,6,7,8-tetrahydrofolate:NADP+ oxidoreductase (EC 1.5.1.3), encoded by gva:HMPREF0424_0405.
- NAD + Dihydrofolate <=> NADH + H+ + Folate in the cytosol. Dihydrofolate:NAD+ oxidoreductase (EC 1.5.1.3), encoded by gva:HMPREF0424_0405.
- 2 NAD + Tetrahydrofolate <=> 2 NADH + 2 H+ + Folate in the cytosol. 5,6,7,8-Tetrahydrofolate:NAD+ oxidoreductase (EC 1.5.1.3), encoded by gva:HMPREF0424_0405.
- NADP + Dihydrofolate <=> NADPH + H+ + Folate in the cytosol. Dihydrofolate:NADP+ oxidoreductase (EC 1.5.1.3), encoded by gva:HMPREF0424_0405.
- NADH + H+ + Dihydrofolate <=> NAD + Tetrahydrofolate in the cytosol. 5,6,7,8-Tetrahydrofolate:NAD+ oxidoreductase (EC 1.5.1.3), encoded by gva:HMPREF0424_0405.